Pathway: Citrate cycle (TCA cycle) - Burkholderia mallei FMH 23344
KEGG pathway bmaf00020
Organism: Burkholderia mallei FMH 23344 (Prokaryotes > Bacteria > Betaproteobacteria > Burkholderia)
Derived from the reference map by orthology, which does not show that the pathway is active here.
Class: Metabolism > Carbohydrate metabolism

Citrate cycle (TCA cycle, Krebs cycle) (module M00009, complete in this genome)
1) Acetyl-CoA + Oxaloacetate <=> Citrate. Citrate + CoA <=> Acetyl-CoA + H2O + Oxaloacetate (R00351, EC 2.3.3.1). Catalysed by citrate synthase: DM51_1901, gltA (DM51_3438).
2) Citrate <=> Isocitrate. Citrate <=> cis-Aconitate + H2O (R01325, EC 4.2.1.3). Catalysed by aconitate hydratase: acnA (DM51_3449). Then: Isocitrate <=> cis-Aconitate + H2O (R01900, EC 4.2.1.3). Catalysed by aconitate hydratase: acnA. Alternatively: Citrate <=> Isocitrate (R01324, EC 4.2.1.3). Catalysed by aconitate hydratase: acnA.
3) Isocitrate => 2-Oxoglutarate. Isocitrate + NADP+ <=> Oxalosuccinate + NADPH + H+ (R01899, EC 1.1.1.42). Catalysed by isocitrate dehydrogenase: icd (DM51_276). Then: Oxalosuccinate <=> 2-Oxoglutarate + CO2 (R00268, EC 1.1.1.42). Catalysed by isocitrate dehydrogenase: icd. Alternatively: Isocitrate + NADP+ <=> 2-Oxoglutarate + CO2 + NADPH + H+ (R00267, EC 1.1.1.42). Catalysed by isocitrate dehydrogenase: icd.
4) 2-Oxoglutarate + Enzyme N6-(lipoyl)lysine => [Dihydrolipoyllysine-residue succinyltransferase] S-succinyldihydrolipoyllysine. 2-Oxoglutarate + Thiamin diphosphate <=> 3-Carboxy-1-hydroxypropyl-ThPP + CO2 (R00621, EC 1.2.4.2). Catalysed by 2-oxoglutarate dehydrogenase E1 component: sucA (DM51_792). Then: 3-Carboxy-1-hydroxypropyl-ThPP + Enzyme N6-(lipoyl)lysine <=> [Dihydrolipoyllysine-residue succinyltransferase] S-succinyldihydrolipoyllysine + Thiamin diphosphate (R03316, EC 1.2.4.2). Catalysed by 2-oxoglutarate dehydrogenase E1 component: sucA. Alternatively: 2-Oxoglutarate + Enzyme N6-(lipoyl)lysine <=> [Dihydrolipoyllysine-residue succinyltransferase] S-succinyldihydrolipoyllysine + CO2 (R01700, EC 1.2.4.2). Catalysed by 2-oxoglutarate dehydrogenase E1 component: sucA.
5) [Dihydrolipoyllysine-residue succinyltransferase] S-succinyldihydrolipoyllysine <=> Succinyl-CoA + Enzyme N6-(dihydrolipoyl)lysine. Succinyl-CoA + Enzyme N6-(dihydrolipoyl)lysine <=> CoA + [Dihydrolipoyllysine-residue succinyltransferase] S-succinyldihydrolipoyllysine (R02570, EC 2.3.1.61). Catalysed by 2-oxoglutarate dehydrogenase E2 component (dihydrolipoamide succinyltransferase): sucB (DM51_791).
6) Enzyme N6-(dihydrolipoyl)lysine <=> Enzyme N6-(lipoyl)lysine. Enzyme N6-(dihydrolipoyl)lysine + NAD+ <=> Enzyme N6-(lipoyl)lysine + NADH + H+ (R07618, EC 1.8.1.4). Catalysed by dihydrolipoyl dehydrogenase: lpdA (DM51_790), lpdA (DM51_1408), lpdA (DM51_3685).
7) Succinyl-CoA <=> Succinate. ATP + Succinate + CoA <=> ADP + Orthophosphate + Succinyl-CoA (R00405, EC 6.2.1.5). Catalysed by succinyl-CoA synthetase alpha subunit: sucD (DM51_73); succinyl-CoA synthetase beta subunit: sucC (DM51_72). Alternatively: Succinyl-CoA + Acetate <=> Acetyl-CoA + Succinate (R10343, EC 2.8.3.18). Catalysed by succinyl-CoA:acetate CoA-transferase: DM51_3456.
8) Succinate <=> Fumarate. Quinone + Succinate <=> Hydroquinone + Fumarate (R02164, EC 1.3.5.1). Catalysed by succinate dehydrogenase flavoprotein subunit: sdhA (DM51_3441); succinate dehydrogenase iron-sulfur subunit: DM51_3440, DM51_3676; succinate dehydrogenase cytochrome b subunit: sdhC (DM51_3443); succinate dehydrogenase membrane anchor subunit: sdhD (DM51_3442).
9) Fumarate <=> (S)-Malate. (S)-Malate <=> Fumarate + H2O (R01082, EC 4.2.1.2). Catalysed by fumarate hydratase, class I: DM51_3490; fumarate hydratase, class II: fumC (DM51_284).
10) (S)-Malate <=> Oxaloacetate. (S)-Malate + NAD+ <=> Oxaloacetate + NADH + H+ (R00342, EC 1.1.1.37). Catalysed by malate dehydrogenase: mdh (DM51_3445).

Pyruvate oxidation, pyruvate => acetyl-CoA (module M00307, complete in this genome)
1) Pyruvate + Thiamin diphosphate => 2-(alpha-Hydroxyethyl)thiamine diphosphate. Pyruvate + Thiamin diphosphate <=> 2-(alpha-Hydroxyethyl)thiamine diphosphate + CO2 (R00014, EC 1.2.4.1). Catalysed by pyruvate dehydrogenase E1 component: aceE (DM51_1410), aceE (DM51_3430).
2) 2-(alpha-Hydroxyethyl)thiamine diphosphate + Enzyme N6-(lipoyl)lysine <=> [Dihydrolipoyllysine-residue acetyltransferase] S-acetyldihydrolipoyllysine + Thiamin diphosphate (R03270, EC 1.2.4.1). Catalysed by pyruvate dehydrogenase E1 component: aceE.
3) [Dihydrolipoyllysine-residue acetyltransferase] S-acetyldihydrolipoyllysine <=> Acetyl-CoA + Enzyme N6-(dihydrolipoyl)lysine. Acetyl-CoA + Enzyme N6-(dihydrolipoyl)lysine <=> CoA + [Dihydrolipoyllysine-residue acetyltransferase] S-acetyldihydrolipoyllysine (R02569, EC 2.3.1.12). Catalysed by pyruvate dehydrogenase E2 component (dihydrolipoyllysine-residue acetyltransferase): aceF (DM51_1409).
* Alternative to steps 1-3: Pyruvate => Acetyl-CoA. Pyruvate + CoA + NAD+ <=> Acetyl-CoA + CO2 + NADH + H+ (R00209, EC 1.2.1.104). Catalysed by pyruvate dehydrogenase E1 component: aceE; dihydrolipoyl dehydrogenase: lpdA; pyruvate dehydrogenase E2 component (dihydrolipoyllysine-residue acetyltransferase): aceF.
4) Enzyme N6-(dihydrolipoyl)lysine <=> Enzyme N6-(lipoyl)lysine. Reaction R07618 (lpdA), as in step 6 of module M00009.

Further reactions
* Oxaloacetate => Phosphoenolpyruvate. GTP + Oxaloacetate <=> GDP + Phosphoenolpyruvate + CO2 (R00431, EC 4.1.1.32). Catalysed by phosphoenolpyruvate carboxykinase (GTP): DM51_2647.
* Oxaloacetate => Phosphoenolpyruvate. ITP + Oxaloacetate <=> IDP + Phosphoenolpyruvate + CO2 (R00726, EC 4.1.1.32). Catalysed by phosphoenolpyruvate carboxykinase (GTP): DM51_2647.

Modules complete in this genome
* Citrate cycle, first carbon oxidation, oxaloacetate => 2-oxoglutarate (M00010)
* Citrate cycle, second carbon oxidation, 2-oxoglutarate => oxaloacetate (M00011)
* Gluconeogenesis, oxaloacetate => fructose-6P (M00003)
* Citrate cycle (TCA cycle, Krebs cycle) (M00009)
* Pyruvate oxidation, pyruvate => acetyl-CoA (M00307)
* Methylcitrate cycle (M00982)
